Purine metabolism in Bacteroides oleiciplenus (metagenomic species pangenome msp_1578c)
Subsystem of Gut microbiome atlas model msp_1578c, a genome-scale metabolic model of Bacteroides oleiciplenus (metagenomic species pangenome msp_1578c). It holds 59 reactions.
The model file names no subsystems; reactions are grouped by the subsystem or pathway that their identifiers have in BiGG, VMH, KEGG or MetaCyc, so a group may be only a fragment of its pathway.

- H2O + ATP -> ADP + Phosphate + H+ in the cytosol. ATP phosphohydrolase (protein-secreting) (EC 3.6.1.3, 3.6.1.5, 3.6.1.8, 3.6.1.15, 3.6.3.1, 3.6.3.2, 3.6.3.3, 3.6.3.4, 3.6.3.5, 3.6.3.6, 3.6.3.7, 3.6.3.8, 3.6.3.9, 3.6.3.10, 3.6.3.11, 3.6.3.12, 3.6.3.14, 3.6.3.15, 3.6.3.16, 3.6.3.17, 3.6.3.18, 3.6.3.19, 3.6.3.20, 3.6.3.21, 3.6.3.22, 3.6.3.23, 3.6.3.24, 3.6.3.25, 3.6.3.26, 3.6.3.27, 3.6.3.28, 3.6.3.29, 3.6.3.30, 3.6.3.31, 3.6.3.32, 3.6.3.33, 3.6.3.34, 3.6.3.35, 3.6.3.36, 3.6.3.37, 3.6.3.38, 3.6.3.39, 3.6.3.40, 3.6.3.41, 3.6.3.42, 3.6.3.43, 3.6.3.44, 3.6.3.46, 3.6.3.47, 3.6.3.48, 3.6.3.49, 3.6.3.50, 3.6.3.51, 3.6.3.52, 3.6.3.53, 3.6.4.1, 3.6.4.2, 3.6.4.3, 3.6.4.4, 3.6.4.5, 3.6.4.6, 3.6.4.7, 3.6.4.8, 3.6.4.9, 3.6.4.10, 3.6.4.11, 3.6.1.-), no gene assigned.
- ATP -> PPi + cAMP in the cytosol. ATP pyrophosphate-lyase (cyclizing) (EC 4.6.1.1), no gene assigned.
- ATP + AMP <-> 2 ADP in the cytosol. ATP:AMP phosphotransferase (EC 2.7.4.3), no gene assigned.
- ATP + CO2 + NH3 <-> ADP + H+ + Carbamoylphosphate in the cytosol. ATP:carbamate phosphotransferase (EC 2.7.2.2), no gene assigned.
- H2O + AMP <-> ribose-5-phosphate + Adenine in the cytosol. AMP phosphoribohydrolase (EC 3.2.2.4), no gene assigned.
- PRPP + Adenine -> PPi + AMP in the cytosol. AMP:pyrophosphate phosphoribosyltransferase (EC 2.4.2.7, 2.4.2.8), no gene assigned.
- H2O + H+ + Adenine -> NH3 + HYXN in the cytosol. Adenine aminohydrolase (EC 3.5.4.2), no gene assigned.
- PRPP + HYXN -> PPi + IMP in the cytosol. IMP:pyrophosphate phosphoribosyltransferase (EC 2.4.2.8), no gene assigned.
- H2O + IMP -> Phosphate + H+ + Inosine in the cytosol. Inosine 5'-monophosphate phosphohydrolase (EC 3.1.3.5, 3.1.3.5), no gene assigned.
- Phosphate + H+ + Inosine <-> HYXN + Ribose 1-phosphate in the cytosol. inosine:orthophosphate ribosyltransferase (EC 2.4.2.1, 2.4.2.15), no gene assigned.
- Phosphate + H+ + Deoxyinosine <-> HYXN + deoxyribose-1-phosphate in the cytosol. Deoxyinosine:orthophosphate ribosyltransferase (EC 2.4.2.1, 2.4.2.4), no gene assigned.
- Phosphate + H+ + Deoxyguanosine <-> Guanine + deoxyribose-1-phosphate in the cytosol. Deoxyguanosine:orthophosphate ribosyltransferase (EC 2.4.2.1, 2.4.2.4), no gene assigned.
- PRPP + Guanine -> PPi + GMP in the cytosol. GMP:pyrophosphate phosphoribosyltransferase (EC 2.4.2.7, 2.4.2.8, 2.4.2.22), no gene assigned.
- ATP + GMP <-> ADP + GDP in the cytosol. ATP:(d)GMP phosphotransferase (EC 2.7.4.8), no gene assigned.
- H2O + GMP -> Phosphate + H+ + Guanosine in the cytosol. Guanosine 5'-monophosphate phosphohydrolase (EC 3.1.3.5, 3.1.3.5), no gene assigned.
- Phosphate + H+ + Guanosine <-> Guanine + Ribose 1-phosphate in the cytosol. guanosine:orthophosphate ribosyltransferase (EC 2.4.2.1, 2.4.2.15), no gene assigned.
- H2O + H+ + Guanine -> NH3 + XAN in the cytosol. Guanine aminohydrolase (EC 3.5.4.3), no gene assigned.
- PRPP + XAN -> PPi + XMP in the cytosol. XMP:pyrophosphate phosphoribosyltransferase (EC 2.4.2.22, 2.4.2.8), no gene assigned.
- H2O + NAD + IMP <-> NADH + H+ + XMP in the cytosol. IMP:NAD+ oxidoreductase (EC 1.1.1.205), no gene assigned.
- ATP + NH3 + XMP <-> PPi + AMP + H+ + GMP in the cytosol. Xanthosine-5'-phosphate:ammonia ligase (AMP-forming) (EC 6.3.4.1, 6.3.5.2), no gene assigned.
- H2O + ATP + L-Glutamine + XMP -> PPi + AMP + L-Glutamate + H+ + GMP in the cytosol. Xanthosine-5'-phosphate:L-glutamine amido-ligase (AMP-forming) (EC 6.3.5.2), no gene assigned.
- H2O + XMP -> Phosphate + H+ + Xanthosine in the cytosol. Xanthosine 5'-phosphate phosphohydrolase (EC 3.1.3.5, 3.1.3.5), no gene assigned.
- Phosphate + H+ + Xanthosine <-> XAN + Ribose 1-phosphate in the cytosol. Xanthosine:orthophosphate ribosyltransferase (EC 2.4.2.1), no gene assigned.
- Phosphate + H+ + Adenosine <-> Adenine + Ribose 1-phosphate in the cytosol. Adenosine:orthophosphate ribosyltransferase (EC 2.4.2.1), no gene assigned.
- Phosphate + H+ + Deoxyadenosine <-> Adenine + deoxyribose-1-phosphate in the cytosol. Deoxyadenosine:orthophosphate ribosyltransferase (EC 2.4.2.1, 2.4.2.4), no gene assigned.
- H2O + IMP <-> FAICAR in the cytosol. IMP 1,2-hydrolase (decyclizing) (EC 3.5.4.10), no gene assigned.
- GTP + L-Aspartate + IMP <-> Phosphate + GDP + 2 H+ + Adenylosuccinate in the cytosol. IMP:L-aspartate ligase (GDP-forming) (EC 6.3.4.4), no gene assigned.
- Adenylosuccinate <-> AMP + Fumarate in the cytosol. N6-(1,2-Dicarboxyethyl)AMP AMP-lyase (EC 4.3.2.2), no gene assigned.
- SAICAR <-> Fumarate + AICAR in the cytosol. 1-(5'-Phosphoribosyl)-5-amino-4-(N-succinocarboxamide)-imidazole (EC 4.3.2.2), no gene assigned.
- 10-Formyltetrahydrofolate + AICAR -> Tetrahydrofolate + FAICAR in the cytosol. 10-Formyltetrahydrofolate:5'-phosphoribosyl-5-amino-4- (EC 2.1.2.3), no gene assigned.
- H2O + AMP -> Phosphate + H+ + Adenosine in the cytosol. Adenosine 5'-monophosphate phosphohydrolase (EC 3.1.3.5, 3.1.3.5), no gene assigned.
- H2O + GTP -> PPi + GMP in the cytosol. Guanosine 5'-triphosphate pyrophosphohydrolase (EC 3.6.1.8, 3.6.1.19), no gene assigned.
- ATP + GTP -> AMP + Guanosine 5'-triphosphate,3'-diphosphate in the cytosol. ATP:GTP 3'-pyrophosphotransferase (EC 2.7.6.5), no gene assigned.
- H2O + Guanosine 5'-triphosphate,3'-diphosphate -> Phosphate + H+ + Guanosine 3',5'-bis(diphosphate) in the cytosol. Guanosine 3'-diphosphate 5'-triphosphate 5'-phosphohydrolase (EC 3.6.1.11, 3.6.1.40), no gene assigned.
- GDP + Phosphoenolpyruvate -> Pyruvate + GTP in the cytosol. GTP:pyruvate O2-phosphotransferase (EC 2.7.1.40), no gene assigned.
- GTP -> PPi + cGMP in the cytosol. GTP pyrophosphate-lyase (cyclizing) (EC 4.6.1.1, 4.6.1.2), no gene assigned.
- ATP + Sulfate + H+ -> PPi + APS in the cytosol. ATP:sulfate adenylyltransferase (EC 2.7.7.4), no gene assigned.
- ATP + APS -> ADP + 3-phosphoadenylylsulfate in the cytosol. ATP:adenylylsulfate 3'-phosphotransferase (EC 2.7.1.25), no gene assigned.
- H2O + ITP -> PPi + IMP in the cytosol. Inosine 5'-triphosphate pyrophosphohydrolase (EC 3.6.1.8, 3.6.1.19), no gene assigned.
- H2O + ADPribose -> AMP + ribose-5-phosphate in the cytosol. ADPribose ribophosphohydrolase (EC 3.6.1.13), no gene assigned.
- H2O + L-Glutamine + PRPP -> PPi + L-Glutamate + 5-Phosphoribosylamine in the cytosol. 5-Phosphoribosylamine:pyrophosphate phosphoribosyltransferase (EC 2.4.2.14), no gene assigned.
- ATP + Glycine + 5-Phosphoribosylamine -> ADP + Phosphate + H+ + GAR in the cytosol. 5-Phospho-D-ribosylamine:glycine ligase (ADP-forming) (EC 6.3.4.13), no gene assigned.
- 10-Formyltetrahydrofolate + GAR -> H+ + Tetrahydrofolate + N-Formyl-GAR in the cytosol. 10-Formyltetrahydrofolate:5'-phosphoribosylglycinamide (EC 2.1.2.2), no gene assigned.
- H2O + ATP + L-Glutamine + N-Formyl-GAR -> ADP + Phosphate + L-Glutamate + H+ + 5'-Phosphoribosylformylglycinamidine in the cytosol. 5'-Phosphoribosylformylglycinamide:L-glutamine amido-ligase (EC 6.3.5.3), no gene assigned.
- ATP + 5'-Phosphoribosylformylglycinamidine <-> ADP + Phosphate + H+ + AIR in the cytosol. 2-(Formamido)-N1-(5-phosphoribosyl)acetamidine cyclo-ligase (EC 6.3.3.1), no gene assigned.
- H2O + XTP -> PPi + XMP in the cytosol. XTP pyrophosphohydrolase (EC 3.6.1.19), no gene assigned.
- H2O + dITP -> PPi + dIMP in the cytosol. 2'-Deoxyinosine-5'-triphosphate pyrophosphohydrolase (EC 3.6.1.19), no gene assigned.
- H2O + 2',3'-Cyclic AMP -> 3'-AMP in the cytosol. 2',3'-Cyclic AMP 3'-nucleotidohydrolase (EC 3.1.4.16), no gene assigned.
- H2O + 3'-AMP -> Phosphate + H+ + Adenosine in the cytosol. 3'-Adenosine monophosphate phosphohydrolase (EC 3.1.3.6), no gene assigned.
- H2O + 2',3'-Cyclic GMP -> Gp in the cytosol. 2',3'-Cyclic GMP 3'-nucleotidohydrolase (EC 3.1.4.16), no gene assigned.
- H2O + Gp -> Phosphate + H+ + Guanosine in the cytosol. Guanosine 3'-phosphate phosphohydrolase (EC 3.1.3.6), no gene assigned.
- 5'-Phosphoribosyl-4-carboxy-5-aminoimidazole -> H+ + 5-phosphoribosyl-5-carboxyaminoimidazole in the cytosol. 5-carboxyamino-1-(5-phospho-D-ribosyl)imidazole carboxymutase (EC 5.4.99.18), no gene assigned.
- GDP + trdrd -> H2O + dGDP + trdox in the cytosol. Ribonucleotide reductase: GDP (EC 1.17.4.1), no gene assigned.
- Phosphoenolpyruvate + dGDP -> Pyruvate + dGTP in the cytosol. dATP:pyruvate O2-phosphotransferase (EC 2.7.1.40), no gene assigned.
- H2O + dGTP -> PPi + dGMP in the cytosol. 2'-Deoxyguanosine 5'-triphosphate pyrophosphohydrolase (EC 3.6.1.19), no gene assigned.
- H2O + dGMP -> Phosphate + H+ + Deoxyguanosine in the cytosol. 2'-Deoxyguanosine 5'-monophosphate phosphohydrolase (EC 3.1.3.5, 3.1.3.5), no gene assigned.
- H+ + Deoxyguanosine + Triphosphate -> H2O + dGTP in the cytosol. dGTP triphosphohydrolase (EC 3.1.5.1), no gene assigned.
- ATP + dGMP <-> ADP + dGDP in the cytosol. ATP:(d)GMP phosphotransferase (EC 2.7.4.12, 2.7.4.8), no gene assigned.
- GTP + trdrd -> H2O + dGTP + trdox in the cytosol. Ribonucleotide reductase: GTP (EC 1.17.4.2), no gene assigned.